sporopollenin precursors biosynthesis in an organism or community that the file does not name
Subsystem of Mada106 (Talon-Jost/SynCom), a genome-scale metabolic model of an organism or community that the file does not name. It holds 47 reactions and 4 genes.

1. Butanoate:CoA ligase (AMP-forming), EC 6.2.1.3
   ATP + CoA + Butyrate => PPi + H+ + AMP + Butyryl-CoA  (cytosol)
   Genes: gnl_DSMZ_unitig_0_quiver_consensus_1199479_1197977 or gnl_DSMZ_unitig_0_quiver_consensus_1282971_1281625 or gnl_DSMZ_unitig_0_quiver_consensus_502272_503708 or gnl_DSMZ_unitig_0_quiver_consensus_905766_904294

2. FACOAL140(ISO), EC 6.2.1.3
   ATP + CoA + fa1 => PPi + AMP + fa1coa  (cytosol)
   Genes: gnl_DSMZ_unitig_0_quiver_consensus_1199479_1197977 or gnl_DSMZ_unitig_0_quiver_consensus_1282971_1281625 or gnl_DSMZ_unitig_0_quiver_consensus_502272_503708 or gnl_DSMZ_unitig_0_quiver_consensus_905766_904294

3. FACOAL150(anteiso), EC 6.2.1.3
   ATP + CoA + fa4 => PPi + AMP + fa4coa  (cytosol)
   Genes: gnl_DSMZ_unitig_0_quiver_consensus_1199479_1197977 or gnl_DSMZ_unitig_0_quiver_consensus_1282971_1281625 or gnl_DSMZ_unitig_0_quiver_consensus_502272_503708 or gnl_DSMZ_unitig_0_quiver_consensus_905766_904294

4. FACOAL150(ISO), EC 6.2.1.3
   ATP + CoA + fa3 => PPi + AMP + fa3coa  (cytosol)
   Genes: gnl_DSMZ_unitig_0_quiver_consensus_1199479_1197977 or gnl_DSMZ_unitig_0_quiver_consensus_1282971_1281625 or gnl_DSMZ_unitig_0_quiver_consensus_502272_503708 or gnl_DSMZ_unitig_0_quiver_consensus_905766_904294

5. FACOAL160(ISO), EC 6.2.1.3
   ATP + CoA + fa6 => PPi + AMP + fa6coa  (cytosol)
   Genes: gnl_DSMZ_unitig_0_quiver_consensus_1199479_1197977 or gnl_DSMZ_unitig_0_quiver_consensus_1282971_1281625 or gnl_DSMZ_unitig_0_quiver_consensus_502272_503708 or gnl_DSMZ_unitig_0_quiver_consensus_905766_904294

6. FACOAL170(anteiso), EC 6.2.1.3
   ATP + CoA + fa12 => PPi + AMP + fa12coa  (cytosol)
   Genes: gnl_DSMZ_unitig_0_quiver_consensus_1199479_1197977 or gnl_DSMZ_unitig_0_quiver_consensus_1282971_1281625 or gnl_DSMZ_unitig_0_quiver_consensus_502272_503708 or gnl_DSMZ_unitig_0_quiver_consensus_905766_904294

7. FACOAL170(ISO), EC 6.2.1.3
   ATP + CoA + fa11 => PPi + AMP + fa11coa  (cytosol)
   Genes: gnl_DSMZ_unitig_0_quiver_consensus_1199479_1197977 or gnl_DSMZ_unitig_0_quiver_consensus_1282971_1281625 or gnl_DSMZ_unitig_0_quiver_consensus_502272_503708 or gnl_DSMZ_unitig_0_quiver_consensus_905766_904294

8. fatty-acid-CoA ligase (decanoate transport via vectoral Co-A coupling), EC 6.2.1.3
   ATP [cytosol] + CoA [cytosol] + H+ [extracellular space] + Decanoate [extracellular space] => PPi [cytosol] + 2 H+ [cytosol] + AMP [cytosol] + Decanoyl-CoA [cytosol]
   Genes: gnl_DSMZ_unitig_0_quiver_consensus_1199479_1197977 or gnl_DSMZ_unitig_0_quiver_consensus_1282971_1281625 or gnl_DSMZ_unitig_0_quiver_consensus_502272_503708 or gnl_DSMZ_unitig_0_quiver_consensus_905766_904294

9. decanoyl-CoA hydrolase, EC 3.1.2.2
   H2O + Decanoyl-CoA => H+ + CoA + Decanoate  (cytosol)

10. fatty-acid--CoA ligase (decanoate), peroxisomal, EC 6.2.1.3
   ATP + CoA + Decanoate => PPi + H+ + AMP + Decanoyl-CoA  (cytosol)
   Genes: gnl_DSMZ_unitig_0_quiver_consensus_1199479_1197977 or gnl_DSMZ_unitig_0_quiver_consensus_1282971_1281625 or gnl_DSMZ_unitig_0_quiver_consensus_502272_503708 or gnl_DSMZ_unitig_0_quiver_consensus_905766_904294

11. fatty-acid-CoA ligase (dodecanoate transport via vectoral Co-A coupling), EC 6.2.1.3
   ATP [cytosol] + CoA [cytosol] + H+ [extracellular space] + ddca [extracellular space] => PPi [cytosol] + 2 H+ [cytosol] + AMP [cytosol] + Lauroyl-CoA [cytosol]
   Genes: gnl_DSMZ_unitig_0_quiver_consensus_1199479_1197977 or gnl_DSMZ_unitig_0_quiver_consensus_1282971_1281625 or gnl_DSMZ_unitig_0_quiver_consensus_502272_503708 or gnl_DSMZ_unitig_0_quiver_consensus_905766_904294

12. lauroyl-CoA hydrolase, EC 3.1.2.2
   H2O + Lauroyl-CoA => H+ + CoA + ddca  (cytosol)

13. acyl-coenzyme A ligase, EC 6.2.1.3
   ATP + CoA + ddca => PPi + H+ + AMP + Lauroyl-CoA  (cytosol)
   Genes: gnl_DSMZ_unitig_0_quiver_consensus_1199479_1197977 or gnl_DSMZ_unitig_0_quiver_consensus_1282971_1281625 or gnl_DSMZ_unitig_0_quiver_consensus_502272_503708 or gnl_DSMZ_unitig_0_quiver_consensus_905766_904294

14. fatty-acid-CoA ligase (tetradecanoate transport via vectoral Co-A coupling), EC 6.2.1.3
   ATP [cytosol] + CoA [cytosol] + H+ [extracellular space] + Myristic acid [extracellular space] => PPi [cytosol] + 2 H+ [cytosol] + AMP [cytosol] + Myristoyl-CoA [cytosol]
   Genes: gnl_DSMZ_unitig_0_quiver_consensus_1199479_1197977 or gnl_DSMZ_unitig_0_quiver_consensus_1282971_1281625 or gnl_DSMZ_unitig_0_quiver_consensus_502272_503708 or gnl_DSMZ_unitig_0_quiver_consensus_905766_904294

15. myristoyl-CoA hydrolase, EC 3.1.2.2
   H2O + Myristoyl-CoA => H+ + CoA + Myristic acid  (cytosol)

16. acyl-coenzyme A ligase, EC 6.2.1.3
   ATP + CoA + Myristic acid => PPi + H+ + AMP + Myristoyl-CoA  (cytosol)
   Genes: gnl_DSMZ_unitig_0_quiver_consensus_1199479_1197977 or gnl_DSMZ_unitig_0_quiver_consensus_1282971_1281625 or gnl_DSMZ_unitig_0_quiver_consensus_502272_503708 or gnl_DSMZ_unitig_0_quiver_consensus_905766_904294

17. fatty-acid-CoA ligase (tetradecenoate transport via vectoral Co-A coupling), EC 6.2.1.3
   ATP [cytosol] + CoA [cytosol] + H+ [extracellular space] + tetradecenoate [extracellular space] => PPi [cytosol] + H+ [cytosol] + AMP [cytosol] + Tetradecenoyl-CoA [cytosol]
   Genes: gnl_DSMZ_unitig_0_quiver_consensus_1199479_1197977 or gnl_DSMZ_unitig_0_quiver_consensus_1282971_1281625 or gnl_DSMZ_unitig_0_quiver_consensus_502272_503708 or gnl_DSMZ_unitig_0_quiver_consensus_905766_904294

18. fatty-acid-CoA ligase (hexadecanoate transport via vectoral Co-A coupling), EC 6.2.1.3
   ATP [cytosol] + CoA [cytosol] + H+ [extracellular space] + Palmitate [extracellular space] => PPi [cytosol] + 2 H+ [cytosol] + AMP [cytosol] + Palmitoyl-CoA [cytosol]
   Genes: gnl_DSMZ_unitig_0_quiver_consensus_1199479_1197977 or gnl_DSMZ_unitig_0_quiver_consensus_1282971_1281625 or gnl_DSMZ_unitig_0_quiver_consensus_502272_503708 or gnl_DSMZ_unitig_0_quiver_consensus_905766_904294

19. Palmitoyl-CoA hydrolase, EC 3.1.2.2
   H2O + Palmitoyl-CoA => H+ + CoA + Palmitate  (cytosol)

20. Palmitate:CoA ligase (AMP-forming), EC 6.2.1.3
   ATP + CoA + Palmitate => PPi + H+ + AMP + Palmitoyl-CoA  (cytosol)
   Genes: gnl_DSMZ_unitig_0_quiver_consensus_1199479_1197977 or gnl_DSMZ_unitig_0_quiver_consensus_1282971_1281625 or gnl_DSMZ_unitig_0_quiver_consensus_502272_503708 or gnl_DSMZ_unitig_0_quiver_consensus_905766_904294

21. fatty-acid-CoA ligase (hexadecenoate transport via vectoral Co-A coupling), EC 6.2.1.3
   ATP [cytosol] + CoA [cytosol] + H+ [extracellular space] + hexadecenoate [extracellular space] => PPi [cytosol] + H+ [cytosol] + AMP [cytosol] + Hexadecenoyl-CoA [cytosol]
   Genes: gnl_DSMZ_unitig_0_quiver_consensus_1199479_1197977 or gnl_DSMZ_unitig_0_quiver_consensus_1282971_1281625 or gnl_DSMZ_unitig_0_quiver_consensus_502272_503708 or gnl_DSMZ_unitig_0_quiver_consensus_905766_904294

22. fatty-acid-CoA ligase (octadecanoate transport via vectoral Co-A coupling), EC 6.2.1.3
   ATP [cytosol] + CoA [cytosol] + H+ [extracellular space] + ocdca [extracellular space] => PPi [cytosol] + 2 H+ [cytosol] + AMP [cytosol] + strcoa [cytosol]
   Genes: gnl_DSMZ_unitig_0_quiver_consensus_1199479_1197977 or gnl_DSMZ_unitig_0_quiver_consensus_1282971_1281625 or gnl_DSMZ_unitig_0_quiver_consensus_502272_503708 or gnl_DSMZ_unitig_0_quiver_consensus_905766_904294

23. Stearoyl-CoA hydrolase, EC 3.1.2.2
   H2O + strcoa => H+ + CoA + ocdca  (cytosol)

24. acyl-coenzyme A ligase, EC 6.2.1.3
   ATP + CoA + ocdca => PPi + H+ + AMP + strcoa  (cytosol)
   Genes: gnl_DSMZ_unitig_0_quiver_consensus_1199479_1197977 or gnl_DSMZ_unitig_0_quiver_consensus_1282971_1281625 or gnl_DSMZ_unitig_0_quiver_consensus_502272_503708 or gnl_DSMZ_unitig_0_quiver_consensus_905766_904294

25. fatty-acid-CoA ligase (octadecenoate transport via vectoral Co-A coupling), EC 6.2.1.3
   ATP [cytosol] + CoA [cytosol] + H+ [extracellular space] + octadecenoate [extracellular space] => PPi [cytosol] + H+ [cytosol] + AMP [cytosol] + Octadecenoyl-CoA [cytosol]
   Genes: gnl_DSMZ_unitig_0_quiver_consensus_1199479_1197977 or gnl_DSMZ_unitig_0_quiver_consensus_1282971_1281625 or gnl_DSMZ_unitig_0_quiver_consensus_502272_503708 or gnl_DSMZ_unitig_0_quiver_consensus_905766_904294

26. fatty-acid-CoA ligase (hexanoate transport via vectoral Co-A coupling), EC 6.2.1.3
   ATP [cytosol] + CoA [cytosol] + H+ [extracellular space] + Hexanoate [extracellular space] => PPi [cytosol] + 2 H+ [cytosol] + AMP [cytosol] + Hexanoyl-CoA [cytosol]
   Genes: gnl_DSMZ_unitig_0_quiver_consensus_1199479_1197977 or gnl_DSMZ_unitig_0_quiver_consensus_1282971_1281625 or gnl_DSMZ_unitig_0_quiver_consensus_502272_503708 or gnl_DSMZ_unitig_0_quiver_consensus_905766_904294

27. fatty-acid-CoA ligase (octanoate transport via vectoral Co-A coupling), EC 6.2.1.3
   ATP [cytosol] + CoA [cytosol] + H+ [extracellular space] + octanoate [extracellular space] => PPi [cytosol] + 2 H+ [cytosol] + AMP [cytosol] + Octanoyl-CoA [cytosol]
   Genes: gnl_DSMZ_unitig_0_quiver_consensus_1199479_1197977 or gnl_DSMZ_unitig_0_quiver_consensus_1282971_1281625 or gnl_DSMZ_unitig_0_quiver_consensus_502272_503708 or gnl_DSMZ_unitig_0_quiver_consensus_905766_904294

28. octanoyl-CoA ligase, EC 6.2.1.3
   ATP + CoA + octanoate => PPi + H+ + AMP + Octanoyl-CoA  (cytosol)
   Genes: gnl_DSMZ_unitig_0_quiver_consensus_1199479_1197977 or gnl_DSMZ_unitig_0_quiver_consensus_1282971_1281625 or gnl_DSMZ_unitig_0_quiver_consensus_502272_503708 or gnl_DSMZ_unitig_0_quiver_consensus_905766_904294

29. fatty-acid--CoA ligase (octadecynoate), EC 6.2.1.3
   ATP + CoA + octadecynoate => PPi + AMP + Octadecynoyl-CoA  (cytosol)
   Genes: gnl_DSMZ_unitig_0_quiver_consensus_1199479_1197977 or gnl_DSMZ_unitig_0_quiver_consensus_1282971_1281625 or gnl_DSMZ_unitig_0_quiver_consensus_502272_503708 or gnl_DSMZ_unitig_0_quiver_consensus_905766_904294

30. fatty-acid--CoA ligase (Iso-C16:1), EC 6.2.1.3
   ATP + CoA + Fatty acid (Iso-C16:1) <=> PPi + H+ + AMP + Iso-C16:1 CoA  (cytosol)
   Genes: gnl_DSMZ_unitig_0_quiver_consensus_1199479_1197977 or gnl_DSMZ_unitig_0_quiver_consensus_1282971_1281625 or gnl_DSMZ_unitig_0_quiver_consensus_502272_503708 or gnl_DSMZ_unitig_0_quiver_consensus_905766_904294

31. fatty-acid--CoA ligase (anteiso-C17:1), EC 6.2.1.3
   ATP + CoA + Fatty acid (Anteiso-C17:1) <=> PPi + H+ + AMP + Anteiso-C17:1 CoA  (cytosol)
   Genes: gnl_DSMZ_unitig_0_quiver_consensus_1199479_1197977 or gnl_DSMZ_unitig_0_quiver_consensus_1282971_1281625 or gnl_DSMZ_unitig_0_quiver_consensus_502272_503708 or gnl_DSMZ_unitig_0_quiver_consensus_905766_904294

32. fatty-acid--CoA ligase (Iso-C17:1), EC 6.2.1.3
   ATP + CoA + Fatty acid (Iso-C17:1) <=> PPi + H+ + AMP + Iso-C17:1 CoA  (cytosol)
   Genes: gnl_DSMZ_unitig_0_quiver_consensus_1199479_1197977 or gnl_DSMZ_unitig_0_quiver_consensus_1282971_1281625 or gnl_DSMZ_unitig_0_quiver_consensus_502272_503708 or gnl_DSMZ_unitig_0_quiver_consensus_905766_904294

33. fatty-acid--CoA ligase (Iso-C14:0), EC 6.2.1.3
   ATP + CoA + fa1 => PPi + AMP + Iso-C14:0 CoA  (cytosol)
   Genes: gnl_DSMZ_unitig_0_quiver_consensus_1199479_1197977 or gnl_DSMZ_unitig_0_quiver_consensus_1282971_1281625 or gnl_DSMZ_unitig_0_quiver_consensus_502272_503708 or gnl_DSMZ_unitig_0_quiver_consensus_905766_904294

34. fatty-acid--CoA ligase (anteiso-C15:0), EC 6.2.1.3
   ATP + CoA + fa4 => PPi + AMP + Anteiso-C15:0 CoA  (cytosol)
   Genes: gnl_DSMZ_unitig_0_quiver_consensus_1199479_1197977 or gnl_DSMZ_unitig_0_quiver_consensus_1282971_1281625 or gnl_DSMZ_unitig_0_quiver_consensus_502272_503708 or gnl_DSMZ_unitig_0_quiver_consensus_905766_904294

35. fatty-acid--CoA ligase (Iso-C15:0), EC 6.2.1.3
   ATP + CoA + fa3 => PPi + AMP + Iso-C15:0 CoA  (cytosol)
   Genes: gnl_DSMZ_unitig_0_quiver_consensus_1199479_1197977 or gnl_DSMZ_unitig_0_quiver_consensus_1282971_1281625 or gnl_DSMZ_unitig_0_quiver_consensus_502272_503708 or gnl_DSMZ_unitig_0_quiver_consensus_905766_904294

36. fatty-acid--CoA ligase (Iso-C16:0), EC 6.2.1.3
   ATP + CoA + fa6 => PPi + AMP + Iso-C16:0 CoA  (cytosol)
   Genes: gnl_DSMZ_unitig_0_quiver_consensus_1199479_1197977 or gnl_DSMZ_unitig_0_quiver_consensus_1282971_1281625 or gnl_DSMZ_unitig_0_quiver_consensus_502272_503708 or gnl_DSMZ_unitig_0_quiver_consensus_905766_904294

37. fatty-acid--CoA ligase (Iso-C17:0), EC 6.2.1.3
   ATP + CoA + fa11 => PPi + AMP + Iso-C17:0 CoA  (cytosol)
   Genes: gnl_DSMZ_unitig_0_quiver_consensus_1199479_1197977 or gnl_DSMZ_unitig_0_quiver_consensus_1282971_1281625 or gnl_DSMZ_unitig_0_quiver_consensus_502272_503708 or gnl_DSMZ_unitig_0_quiver_consensus_905766_904294

38. Icosanoyl-CoA hydrolase, EC 3.1.2.2
   H2O + Icosanoyl-CoA => 2 H+ + CoA + Arachidic acid  (cytosol)

39. Oleoyl-CoA hydrolase, EC 3.1.2.2
   H2O + Oleoyl-CoA => H+ + CoA + Oleate  (cytosol)

40. acyl coa transferase (c18:1(c9)), EC 6.2.1.3
   ATP + CoA + Oleate => PPi + H+ + AMP + cis-octadec-9-enoyl-coa  (cytosol)
   Genes: gnl_DSMZ_unitig_0_quiver_consensus_1199479_1197977 or gnl_DSMZ_unitig_0_quiver_consensus_1282971_1281625 or gnl_DSMZ_unitig_0_quiver_consensus_502272_503708 or gnl_DSMZ_unitig_0_quiver_consensus_905766_904294

41. Linoleoyl-CoA hydrolase, EC 3.1.2.2
   H2O + Linoleoyl-CoA => 2 H+ + CoA + Linoleate  (cytosol)

42. rxn11713, EC 3.1.2.2
   H2O + alpha-Linolenoyl-CoA => 2 H+ + CoA + Linolenate  (cytosol)

43. rxn11714, EC 3.1.2.2
   H2O + (5Z,8Z,11Z,14Z,17Z)-Icosapentaenoyl-CoA => 2 H+ + CoA + Eicosapentaenoic acid  (cytosol)

44. rxn11715, EC 3.1.2.2
   H2O + (4Z,7Z,10Z,13Z,16Z,19Z)-Docosahexaenoyl-CoA => 2 H+ + CoA + Docosahexaenoic acid  (cytosol)

45. rxn11716, EC 3.1.2.2
   H2O + gamma-Linolenoyl-CoA => 2 H+ + CoA + Gamolenic acid  (cytosol)

46. rxn11717, EC 3.1.2.2
   H2O + 8,11,14-Icosatrienoyl-CoA => 2 H+ + CoA + 8,11,14-Icosatrienoate  (cytosol)

47. rxn11718, EC 3.1.2.2
   H2O + Arachidonyl-CoA => 2 H+ + CoA + Arachidonate  (cytosol)